One subsystem of Recon3D_consistent (saracardoso/Metabolic_Models), a genome-scale metabolic model of Homo sapiens: 3 reactions and 2 genes.
The model file names no subsystems; reactions are grouped by the subsystem or pathway that their identifiers have in BiGG, VMH, KEGG or MetaCyc, so a group may be only a fragment of its pathway.

1. Cytochrome P450 2C9
   H+ + Limnen c + NADPH + O2 => (-)-trans-carveol + H2O + NADP+  (cytosol)
   Genes: CYP2C9 or CYP2C19

2. Cytochrome P450 2C9, EC 1.14.13.49
   H+ + Limnen c + NADPH + O2 => H2O + NADP+ + Perillyl alcohol  (cytosol)
   Genes: CYP2C9 or CYP2C19

3. Cytochrome P450 2C9
   (+)-alpha-Pinene + H+ + NADPH + O2 => Alpha-Pinene-oxide + H2O + NADP+  (cytosol)
   Genes: CYP2C9 or CYP2C19

Subsystem: Limonene and pinene degradation